Cardiolipin Biosynthesis CL(14:0/18:4(6Z,9Z,12Z,15Z)/18:1(9Z)/18:4(6Z,9Z,12Z,15Z)) (PW203038)

Organism: Homo sapiens
Category: Metabolic

Reactions among these elements
1. Dihydroxyacetone phosphate + NADH => Glycerol 3-phosphate + NAD; enzyme: Glycerol-3-phosphate dehydrogenase [NAD(+)], cytoplasmic (GPD1)
2. Tetradecanoyl-CoA  + Glycerol 3-phosphate => Coenzyme A + LysoPA(14:0/0:0); enzyme: Glycerol-3-phosphate acyltransferase (GPAM), glycerol-3-phosphate acyltransferase
3. LysoPA(14:0/0:0) + Stearidonoyl-CoA => Coenzyme A + PA(14:0/18:4(6Z,9Z,12Z,15Z)); enzyme: 1-Acyl-sn-glycerol-3-phosphate acyltransferase epsilon

Proteins
Glycerol-3-phosphate dehydrogenase [NAD(+)], cytoplasmic (GPD1, P21695); 1-Acyl-sn-glycerol-3-phosphate acyltransferase epsilon (AGPAT5, Q9NUQ2); Phosphatidate cytidylyltransferase 2 (CDS2, O95674); CDP-diacylglycerol--glycerol-3-phosphate 3-phosphatidyltransferase, mitochondrial (PGS1, Q32NB8); Phosphatidylglycerophosphatase and protein-tyrosine phosphatase 1 (PTPMT1, Q8WUK0); Cardiolipin synthase (CRLS1, Q9UJA2); Glycerol-3-phosphate acyltransferase

Genes in the diagram
GPAM

Metabolites
Coenzyme A; Cytidine monophosphate; Cytidine triphosphate; Dihydroxyacetone phosphate; Glycerol 3-phosphate; Hydrogen Ion; LysoPA(14:0/0:0); NAD; NADH; PA(14:0/18:4(6Z,9Z,12Z,15Z)); PG(16:0/16:0); Phosphate; Pyrophosphate; Stearidonoyl-CoA; Tetradecanoyl-CoA ; Water

Description
Cardiolipin (CL) is an important component of the inner mitochondrial membrane where it constitutes about 20% of the total lipid composition. It is essential for the optimal function of numerous enzymes that are involved in mitochondrial energy metabolism (Wikipedia). Cardiolipin biosynthesis occurs mainly in the mitochondria, but there also exists an alternative synthesis route for CDP-diacylglycerol that takes place in the endoplasmic reticulum. This second route may supplement this pathway. All membrane-localized enzymes are coloured dark green in the image. First, dihydroxyacetone phosphate (or glycerone phosphate) from glycolysis is used by the cytosolic enzyme glycerol-3-phosphate dehydrogenase [NAD(+)] to synthesize sn-glycerol 3-phosphate. Second, the mitochondrial outer membrane enzyme glycerol-3-phosphate acyltransferase esterifies an acyl-group to the sn-1 position of sn-glycerol 3-phosphate to form 1-acyl-sn-glycerol 3-phosphate (lysophosphatidic acid or LPA). Third, the enzyme 1-acyl-sn-glycerol-3-phosphate acyltransferase converts LPA into phosphatidic acid (PA or 1,2-diacyl-sn-glycerol 3-phosphate) by esterifying an acyl-group to the sn-2 position of the glycerol backbone. PA is then transferred to the inner mitochondrial membrane to continue cardiolipin synthesis. Fourth, magnesium-dependent phosphatidate cytidylyltransferase catalyzes the conversion of PA into CDP-diacylglycerol. Fifth, CDP-diacylglycerol--glycerol-3-phosphate 3-phosphatidyltransferase synthesizes phosphatidylglycerophosphate (PGP). Sixth, phosphatidylglycerophosphatase and protein-tyrosine phosphatase dephosphorylates PGP to form phosphatidylglycerol (PG). Last, cardiolipin synthase catalyzes the synthesis of cardiolipin by transferring a phosphatidyl group from a second CDP-diacylglycerol to PG. It requires a divalent metal cation cofactor.

References
PMID 16678169, PMID 21173190, PMID 22409430, PMID 18238778